Purine metabolism in Homo sapiens
Subsystem of EC_HMR_wBiomass (SysBioChalmers/EnzymeConstrained_humanModels), a genome-scale metabolic model of Homo sapiens. It holds 14 reactions.
The model file names no subsystems; reactions are grouped by the subsystem or pathway that their identifiers have in BiGG, VMH, KEGG or MetaCyc, so a group may be only a fragment of its pathway.

1. HMR_4451
   ADP + GMP -> ATP + guanosine  (mitochondria)

2. HMR_4664
   PRPP + xanthine -> PPi + xanthosine-5-phosphate  (cytosol)

3. HMR_9797
   adenine + H2O -> hypoxanthine + NH3  (cytosol)

4. HMR_6605
   H2O + urate radical -> hydroxide + urate  (cytosol)

5. (reversible) (HMR_6605_REV)
   hydroxide + urate -> H2O + urate radical  (cytosol)

6. HMR_6606
   ascorbate + urate radical -> monodehydroascorbate + urate  (cytosol)

7. (reversible) (HMR_6606_REV)
   monodehydroascorbate + urate -> ascorbate + urate radical  (cytosol)

8. HMR 6607 (HMR_6607)
   H2O + urate radical -> hydroxyl radical + urate  (cytosol)

9. (reversible) (HMR_6607_REV)
   hydroxyl radical + urate -> H2O + urate radical  (cytosol)

10. Urate:Oxygen Oxidoreductase (HMR_6611)
   H2O + O2 + urate -> 5-hydroxyisourate + H2O2  (cytosol)

11. HMR_6610
   5-hydroxyisourate + H2O -> allantoin + CO2  (cytosol)

12. HMR_6609
   allantoin + H2O -> allantoate  (cytosol)

13. (reversible) (HMR_6609_REV)
   allantoate -> allantoin + H2O  (cytosol)

14. (reversible) (HMR_6611_REV)
   5-hydroxyisourate + H2O2 -> H2O + O2 + urate  (cytosol)